# Cardiolipin Biosynthesis CL(i-13:0/a-17:0/i-16:0/a-15:0) (SMP0056092, PW057010)

Organism: Homo sapiens
Category: Metabolite Pathway / Disease

## Description
Cardiolipin (CL) is an important component of the inner mitochondrial membrane where it constitutes about 20% of the total lipid composition. It is essential for the optimal function of numerous enzymes that are involved in mitochondrial energy metabolism. (Wikipedia) Cardiolipin biosynthesis occurs mainly in the mitochondria, but there also exists an alternative synthesis route for CDP-diacylglycerol that takes place in the endoplasmic reticulum. This second route may supplement this pathway. All membrane-localized enzymes are coloured dark green in the image. First, dihydroxyacetone phosphate (or glycerone phosphate) from glycolysis is used by the cytosolic enzyme glycerol-3-phosphate dehydrogenase [NAD(+)] to synthesize sn-glycerol 3-phosphate. Second, the mitochondrial outer membrane enzyme glycerol-3-phosphate acyltransferase esterifies an acyl-group to the sn-1 position of sn-glycerol 3-phosphate to form 1-acyl-sn-glycerol 3-phosphate (lysophosphatidic acid or LPA). Third, the enzyme 1-acyl-sn-glycerol-3-phosphate acyltransferase converts LPA into phosphatidic acid (PA or 1,2-diacyl-sn-glycerol 3-phosphate) by esterifying an acyl-group to the sn-2 position of the glycerol backbone. PA is then transferred to the inner mitochondrial membrane to continue cardiolipin synthesis. Fourth, magnesium-dependent phosphatidate cytidylyltransferase catalyzes the conversion of PA into CDP-diacylglycerol. Fifth, CDP-diacylglycerol--glycerol-3-phosphate 3-phosphatidyltransferase synthesizes phosphatidylglycerophosphate (PGP). Sixth, phosphatidylglycerophosphatase and protein-tyrosine phosphatase dephosphorylates PGP to form phosphatidylglycerol (PG). Last, cardiolipin synthase catalyzes the synthesis of cardiolipin by transferring a phosphatidyl group from a second CDP-diacylglycerol to PG. It requires a divalent metal cation cofactor. Newly synthesized cardiolipins undergo remodeling, a process carried out by the enzyme tafazzin. A mutated tafazzin gene disrupts this post-synthetic remodeling and causes Barth syndrome (BTHS), an X-linked human disease (PMID: 16973164). BTHS patients seem to lack acyl specificity and consequently, many potential cardiolipin species can exist (PMID: 16226238).

## Reactions
1. NADH + Dihydroxyacetone phosphate + Hydrogen Ion => NAD + Glycerol 3-phosphate; catalysed by Glycerol-3-phosphate dehydrogenase [NAD(+)], cytoplasmic (GPD1)
2. Isotridecanoyl-CoA + Glycerol 3-phosphate => Coenzyme A + LPA(i-13:0/0:0); catalysed by Glycerol-3-phosphate acyltransferase 1, mitochondrial (GPAM)
3. Anteisoheptadecanoyl-CoA + LPA(i-13:0/0:0) => Coenzyme A + PA(i-13:0/a-17:0); catalysed by 1-acyl-sn-glycerol-3-phosphate acyltransferase epsilon (AGPAT5)
4. Cytidine triphosphate + PA(i-13:0/a-17:0) => CDP-DG(i-13:0/a-17:0) + Pyrophosphate; catalysed by Phosphatidate cytidylyltransferase 2 (CDS2); EC 2.7.7.41
5. CDP-DG(i-13:0/a-17:0) + Glycerol 3-phosphate => Cytidine monophosphate + PGP(i-13:0/a-17:0); catalysed by CDP-diacylglycerol--glycerol-3-phosphate 3-phosphatidyltransferase, mitochondrial (PGS1); EC 2.7.8.5
6. Water + PGP(i-13:0/a-17:0) => PG(i-13:0/a-17:0) + Phosphate; catalysed by Phosphatidylglycerophosphatase and protein-tyrosine phosphatase 1 (PTPMT1)
7. PG(i-13:0/a-17:0) + CDP-DG(i-16:0/a-15:0) => Cytidine monophosphate + CL(i-13:0/a-17:0/i-16:0/a-15:0); catalysed by Cardiolipin synthase (CRLS1)

## Linked pathways
Glycolysis via Dihydroxyacetone phosphate

## Proteins
Phosphatidate cytidylyltransferase 2 (CDS2, O95674); Cardiolipin synthase (CRLS1, Q9UJA2); CDP-diacylglycerol--glycerol-3-phosphate 3-phosphatidyltransferase, mitochondrial (PGS1, Q32NB8); Glycerol-3-phosphate acyltransferase 1, mitochondrial (GPAM, Q9HCL2); Glycerol-3-phosphate dehydrogenase [NAD(+)], cytoplasmic (GPD1, P21695); Phosphatidylglycerophosphatase and protein-tyrosine phosphatase 1 (PTPMT1, Q8WUK0); 1-acyl-sn-glycerol-3-phosphate acyltransferase epsilon (AGPAT5, Q9NUQ2)

## Metabolites
Anteisoheptadecanoyl-CoA; CDP-DG(i-13:0/a-17:0); CDP-DG(i-16:0/a-15:0); CL(i-13:0/a-17:0/i-16:0/a-15:0); Coenzyme A; Cytidine monophosphate; Cytidine triphosphate; Dihydroxyacetone phosphate; Glycerol 3-phosphate; Hydrogen Ion; Isotridecanoyl-CoA; LPA(i-13:0/0:0); NAD; NADH; PA(i-13:0/a-17:0); PG(i-13:0/a-17:0); PGP(i-13:0/a-17:0); Phosphate; Pyrophosphate; Water

## References
PMID 16678169, PMID 21173190, PMID 22409430, PMID 18238778, PMID 16460752, PMID 24549054, PMID 7772607, PMID 14702039, PMID 17974005